Nitrogen metabolism in Gardnerella vaginalis 75712
Subsystem of 698951.3 (emmamglass/bacterialvaginosis_interactions), a genome-scale metabolic model of Gardnerella vaginalis 75712. It holds 3 reactions and 5 genes.
The model file names no subsystems; reactions are grouped by the subsystem or pathway that their identifiers have in BiGG, VMH, KEGG or MetaCyc, so a group may be only a fragment of its pathway.
The model names genes by KEGG entries, such as gvh:HMPREF9231_0807. These are probably homologs, not this organism's own genes.

1. ATP:carbamate phosphotransferase, EC 2.7.2.2
   Carbamate + ATP ⇌ ADP + Carbamoylphosphate  (cytosol)
   Genes: haxi:HAALTHF_04080n or gvh:HMPREF9231_0807 or gvh:HMPREF9231_0806

2. ammonium-hydroxide:NADP+ oxidoreductase, EC 1.7.1.4
   Nitrite + 3 NADH + 4 H+ → NH4OH + H2O + 3 NAD  (cytosol)
   Genes: mah:MEALZ_2286

3. reduced ferredoxin:dinitrogen oxidoreductase (ATP-hydrolysing), EC 1.18.6.1
   N2 + 16 H2O + 16 ATP + 8 Reducedferredoxin ⇌ H2 + 16 ADP + 16 Phosphate + 2 NH3 + 6 H+ + 8 Oxidizedferredoxin  (cytosol)
   Genes: cyp:PCC8801_1785